# Cardiolipin Biosynthesis CL(10:0/15:0/20:0/25:0) (PW004858)

Organism: Saccharomyces cerevisiae S288C
Source: YMDB

## Proteins
Probable 1-acyl-sn-glycerol-3-phosphate acyltransferase (SLC1, YDL052C, P33333); Glycerol-3-phosphate O-acyltransferase 1 (GPT1, YBL011W, P32784); Glycerol-3-phosphate O-acyltransferase 2 (GPT2, YKR067W, P36148); Lysophospholipid acyltransferase (ALE1, YOR175C, Q08548); CDP-diacylglycerol--glycerol-3-phosphate 3-phosphatidyltransferase (PGS1, YCL004W, P25578); Phosphatidate cytidylyltransferase (CDS1, YBR029C, P38221); Cardiolipin synthase (CRD1, YDL142C, Q07560); Lipase 5 (TGL5, YOR081C, Q12043); Lipase 4 (TGL4, YKR089C, P36165); Phosphatidylglycerophosphatase GEP4, mitochondrial (GEP4, YHR100C, P38812); Taz1p (N1NWI7); Cld1p (N1P9W4); Mitochondrial distribution and morphology protein 35 (MDM35, YKL053C-A, O60200); Mitochondrial distribution and morphology protein 10 (MDM10, YAL010C, P18409); Maintenance of mitochondrial morphology protein 1 (MMM1, YLL006W, P41800); Mitochondrial distribution and morphology protein 34 (MDM34, YGL219C, P53083); Phosphatidate cytidylyltransferase, mitochondrial (TAM41, YGR046W, P53230); Protein UPS1, mitochondrial (UPS1, YLR193C, Q05776); Lysophosphatidic acid:oleoyl-CoA acyltransferase 1 (LOA1, YPR139C, Q06508); Mitochondrial distribution and morphology protein 12 (MDM12, YOL009C, Q92328)

## Metabolites
Coenzyme A; Glycerol 3-phosphate; Pyrophosphate; LPA(16:0/0:0); Cytidine triphosphate; Palmityl-CoA; Dihydroxyacetone phosphate; Cytidine monophosphate; NADPH; NADP; hexadec-2-enoyl-CoA; palmitoyl-CoA; hydron; water; phosphate; PA(16:0/16:1(9Z)); CL(10:0/15:0/20:0/25:0); 1-MLCL(0:0/10:0/15:0/20:0); 2-MLCL(10:0/15:0/20:0/0:0); CDP-DG(10:0/15:0); CDP-DG(20:0/25:0); PA(10:0/15:0); PGP(16:0/16:0); PG(16:0/16:0); Glycerone phosphate

## Reactions of these enzymes among the pathway's metabolites
1. PA(10:0/15:0) + Hydrogen Ion + Cytidine triphosphate => Pyrophosphate + CDP-DG(10:0/15:0); enzyme: Phosphatidate cytidylyltransferase (CDS1), Phosphatidate cytidylyltransferase, mitochondrial (TAM41)
2. CDP-DG(10:0/15:0) + Glycerol 3-phosphate => PGP(16:0/16:0) + Hydrogen Ion + Cytidine monophosphate; enzyme: CDP-diacylglycerol--glycerol-3-phosphate 3-phosphatidyltransferase (PGS1)
3. PGP(16:0/16:0) + water => phosphate + PG(16:0/16:0); enzyme: Phosphatidylglycerophosphatase GEP4, mitochondrial (GEP4)
4. PG(16:0/16:0) + CDP-DG(20:0/25:0) => Cytidine monophosphate + Hydrogen Ion + CL(10:0/15:0/20:0/25:0); enzyme: Cardiolipin synthase (CRD1)
5. CL(10:0/15:0/20:0/25:0) => 1-MLCL(0:0/10:0/15:0/20:0); enzyme: Cld1p (N1P9W4)
6. 2-MLCL(10:0/15:0/20:0/0:0) => CL(10:0/15:0/20:0/25:0); enzyme: Taz1p (N1NWI7)